Transport, Outer Membrane Porin in Escherichia coli str. K-12 substr. MG1655 (part 2 of 2)
Subsystem of eco_can_v3 (matthewmoore1/Limonene-Project), a genome-scale metabolic model of Escherichia coli str. K-12 substr. MG1655. It holds 268 reactions and 7 genes.
The model file names no subsystems; reactions are grouped by the subsystem or pathway that their identifiers have in BiGG, VMH, KEGG or MetaCyc, so a group may be only a fragment of its pathway.

133. Glycerol-3-phosphate transport via diffusion (extracellular to periplasm)
   Glycerol 3-phosphate [extracellular] <-> Glycerol 3-phosphate [periplasm]
   Genes: phoE [b0241] or ompF [b0929] or ompN [b1377] or ompC [b2215]

134. D-glycerate transport via diffusion (extracellular to periplasm)
   (R)-Glycerate [extracellular] <-> (R)-Glycerate [periplasm]
   Genes: phoE [b0241] or ompF [b0929] or ompN [b1377] or ompC [b2215]

135. glycolate transport via diffusion (extracellular to periplasm)
   Glycolate [extracellular] <-> Glycolate [periplasm]
   Genes: phoE [b0241] or ompF [b0929] or ompN [b1377] or ompC [b2215]

136. glycerol transport via diffusion (extracellular to periplasm)
   Glycerol [extracellular] <-> Glycerol [periplasm]
   Genes: phoE [b0241] or ompF [b0929] or ompN [b1377] or ompC [b2215]

137. Glycine transport via diffusion (extracellular to periplasm)
   Glycine [extracellular] <-> Glycine [periplasm]
   Genes: phoE [b0241] or ompF [b0929] or ompN [b1377] or ompC [b2215]

138. GMP transport via diffusion (extracellular to periplasm)
   GMP [extracellular] <-> GMP [periplasm]
   Genes: ompN [b1377] or ompC [b2215] or phoE [b0241] or ompF [b0929]

139. guanosine transport via diffusion (extracellular to periplasm)
   Guanosine [extracellular] <-> Guanosine [periplasm]
   Genes: phoE [b0241] or ompF [b0929] or ompN [b1377] or ompC [b2215]

140. glutathione (ox) transport via diffusion (extracellular to periplasm)
   Oxidized glutathione [extracellular] <-> Oxidized glutathione [periplasm]
   Genes: phoE [b0241] or ompF [b0929] or ompN [b1377] or ompC [b2215]

141. glutathione transport via diffusion (extracellular to periplasm)
   Reduced glutathione [extracellular] <-> Reduced glutathione [periplasm]
   Genes: phoE [b0241] or ompF [b0929] or ompN [b1377] or ompC [b2215]

142. GTP transport via diffusion (extracellular to periplasm)
   GTP [extracellular] <-> GTP [periplasm]
   Genes: phoE [b0241] or ompF [b0929] or ompN [b1377] or ompC [b2215]

143. hydrogen peroxide transport via diffusion (external)
   Hydrogen peroxide [extracellular] <-> Hydrogen peroxide [periplasm]
   Genes: phoE [b0241] or ompF [b0929] or ompN [b1377] or ompC [b2215]

144. H2O transport via diffusion (extracellular to periplasm)
   H2O [extracellular] <-> H2O [periplasm]
   Genes: ompA [b0957] or ompL [b3875] or ompC [b2215] or phoE [b0241] or ompG [b1319] or ompN [b1377] or ompF [b0929] (can also be spontaneous)

145. h2s transport via diffusion (extracellular to periplasm)
   Hydrogen sulfide [extracellular] <-> Hydrogen sulfide [periplasm]
   Genes: phoE [b0241] or ompF [b0929] or ompN [b1377] or ompC [b2215]

146. hydrogen transport via diffusion (extracellular to periplasm)
   H2 [extracellular] <-> H2 [periplasm]
   Genes: phoE [b0241] or ompF [b0929] or ompN [b1377] or ompC [b2215]

147. 3-hydroxycinnamic acid transport via diffusion (extracellular to periplasm)
   3-hydroxycinnamic acid [extracellular] <-> 3-hydroxycinnamic acid [periplasm]
   Genes: phoE [b0241] or ompF [b0929] or ompN [b1377] or ompC [b2215]

148. mercury (Hg+2) transport via diffusion (extracellular to periplasm)
   Hg2+ [extracellular] <-> Hg2+ [periplasm]
   Genes: phoE [b0241] or ompF [b0929] or ompN [b1377] or ompC [b2215]

149. L-histidine transport via diffusion (extracellular to periplasm)
   L-Histidine [extracellular] <-> L-Histidine [periplasm]
   Genes: phoE [b0241] or ompF [b0929] or ompN [b1377] or ompC [b2215]

150. L-homoserine transport via diffusion (extracellular to periplasm)
   L-Homoserine [extracellular] <-> L-Homoserine [periplasm]
   Genes: phoE [b0241] or ompF [b0929] or ompN [b1377] or ompC [b2215]

151. 3-(3-hydroxyphenyl)propionate transport via diffusion (extracellular to periplasm)
   3-(3-hydroxy-phenyl)propionate [extracellular] <-> 3-(3-hydroxy-phenyl)propionate [periplasm]
   Genes: ompF [b0929] or ompN [b1377] or ompC [b2215] or phoE [b0241]

152. Hexanoate transport via diffusion (extracellular to periplasm)
   Hexanoate (n-C6:0) [extracellular] <-> Hexanoate (n-C6:0) [periplasm]
   Genes: ompC [b2215] or phoE [b0241] or ompF [b0929] or ompN [b1377]

153. Hypoxanthine transport via diffusion (extracellular to periplasm)
   Hypoxanthine [extracellular] <-> Hypoxanthine [periplasm]
   Genes: phoE [b0241] or ompF [b0929] or ompN [b1377] or ompC [b2215]

154. proton transport via diffusion (extracellular to periplasm)
   H+ [extracellular] <-> H+ [periplasm]
   Genes: ompF [b0929] or ompN [b1377] or ompC [b2215] or phoE [b0241]

155. L-idonate transport via diffusion (extracellular to periplasm)
   L-Idonate [extracellular] <-> L-Idonate [periplasm]
   Genes: phoE [b0241] or ompF [b0929] or ompN [b1377] or ompC [b2215]

156. L-isoleucine transport via diffusion (extracellular to periplasm)
   L-Isoleucine [extracellular] <-> L-Isoleucine [periplasm]
   Genes: phoE [b0241] or ompF [b0929] or ompN [b1377] or ompC [b2215]

157. IMP transport via diffusion (extracellular to periplasm)
   IMP [extracellular] <-> IMP [periplasm]
   Genes: phoE [b0241] or ompF [b0929] or ompN [b1377] or ompC [b2215]

158. Indole transport via diffusion (extracellular to periplasm)
   Indole [extracellular] <-> Indole [periplasm]
   Genes: phoE [b0241] or ompF [b0929] or ompN [b1377] or ompC [b2215]

159. inositol transport via diffusion (extracellular to periplasm)
   myo-Inositol [extracellular] <-> myo-Inositol [periplasm]
   Genes: phoE [b0241] or ompF [b0929] or ompN [b1377] or ompC [b2215]

160. isethionate transport via diffusion (extracellular to periplasm)
   Isethionic acid [extracellular] <-> Isethionic acid [periplasm]
   Genes: phoE [b0241] or ompF [b0929] or ompN [b1377] or ompC [b2215]

161. potassium transport via diffusion (extracellular to periplasm)
   potassium [extracellular] <-> potassium [periplasm]
   Genes: phoE [b0241] or ompF [b0929] or ompN [b1377] or ompC [b2215]

162. L-alanyl-D-glutamate transport via diffusion (extracellular to periplasm)
   L-alanine-D-glutamate [extracellular] <-> L-alanine-D-glutamate [periplasm]
   Genes: ompC [b2215] or ompN [b1377] or phoE [b0241] or ompF [b0929]

163. L-alanyl-L-glutamate transport via diffusion (extracellular to periplasm)
   L-alanine-L-glutamate [extracellular] <-> L-alanine-L-glutamate [periplasm]
   Genes: ompC [b2215] or ompN [b1377] or phoE [b0241] or ompF [b0929]

164. Lactose transport via diffusion (extracellular to periplasm)
   Lactose [extracellular] <-> Lactose [periplasm]
   Genes: phoE [b0241] or ompF [b0929] or ompN [b1377] or ompC [b2215]

165. L-leucine transport via diffusion (extracellular to periplasm)
   L-Leucine [extracellular] <-> L-Leucine [periplasm]
   Genes: phoE [b0241] or ompF [b0929] or ompN [b1377] or ompC [b2215]

166. lipoate transport via diffusion (extracellular to periplasm)
   Lipoate [extracellular] <-> Lipoate [periplasm]
   Genes: ompN [b1377] or ompC [b2215] or ompF [b0929] or phoE [b0241]

167. L-lysine transport via diffusion (extracellular to periplasm)
   L-Lysine [extracellular] <-> L-Lysine [periplasm]
   Genes: phoE [b0241] or ompF [b0929] or ompN [b1377] or ompC [b2215]

168. L-Lyxose transport via diffusion (extracellular to periplasm)
   L-Lyxose [extracellular] <-> L-Lyxose [periplasm]
   Genes: phoE [b0241] or ompF [b0929] or ompN [b1377] or ompC [b2215]

169. D-Malate transport via diffusion (extracellular to periplasm)
   D-Malate [extracellular] <-> D-Malate [periplasm]
   Genes: ompC [b2215] or ompN [b1377] or phoE [b0241] or ompF [b0929]

170. Malate transport via diffusion (extracellular to periplasm)
   L-Malate [extracellular] <-> L-Malate [periplasm]
   Genes: phoE [b0241] or ompF [b0929] or ompN [b1377] or ompC [b2215]

171. Mannose 6-phosphate transport via diffusion (extracellular to periplasm)
   D-Mannose 6-phosphate [extracellular] <-> D-Mannose 6-phosphate [periplasm]
   Genes: phoE [b0241] or ompF [b0929] or ompN [b1377] or ompC [b2215]

172. 2-O-alpha-mannosyl-D-glycerate transport via diffusion (extracellular to periplasm)
   2(alpha-D-Mannosyl)-D-glycerate [extracellular] <-> 2(alpha-D-Mannosyl)-D-glycerate [periplasm]
   Genes: phoE [b0241] or ompF [b0929] or ompN [b1377] or ompC [b2215]

173. D-mannose transport via diffusion (extracellular to periplasm)
   D-Mannose [extracellular] <-> D-Mannose [periplasm]
   Genes: phoE [b0241] or ompF [b0929] or ompN [b1377] or ompC [b2215]

174. melibiose transport via diffusion (extracellular to periplasm)
   Melibiose [extracellular] <-> Melibiose [periplasm]
   Genes: phoE [b0241] or ompF [b0929] or ompN [b1377] or ompC [b2215]

175. Methanol transport via diffusion (extracellular to periplasm)
   Methanol [extracellular] <-> Methanol [periplasm]
   Genes: ompN [b1377] or ompF [b0929] or ompC [b2215] or phoE [b0241]

176. D-methionine transport via diffusion (extracellular to periplasm)
   D-Methionine [extracellular] <-> D-Methionine [periplasm]
   Genes: phoE [b0241] or ompF [b0929] or ompN [b1377] or ompC [b2215]

177. L-methionine S-oxide diffusion (extracellular)
   L-Methionine Sulfoxide [extracellular] <-> L-Methionine Sulfoxide [periplasm]
   Genes: phoE [b0241] or ompF [b0929] or ompN [b1377] or ompC [b2215]

178. L-methionine R-oxide diffusion (extracellular)
   L-methionine-R-sulfoxide [extracellular] <-> L-methionine-R-sulfoxide [periplasm]
   Genes: phoE [b0241] or ompF [b0929] or ompN [b1377] or ompC [b2215]

179. L-methionine transport via diffusion (extracellular to periplasm)
   L-Methionine [extracellular] <-> L-Methionine [periplasm]
   Genes: phoE [b0241] or ompF [b0929] or ompN [b1377] or ompC [b2215]

180. magnesium (Mg+2) transport via diffusion (extracellular to periplasm)
   magnesium [extracellular] <-> magnesium [periplasm]
   Genes: phoE [b0241] or ompF [b0929] or ompN [b1377] or ompC [b2215]

181. Minocycline transport via diffusion (extracellular to periplasm)
   minocycline [extracellular] <-> minocycline [periplasm]
   Genes: ompN [b1377] or ompC [b2215] or ompF [b0929] or phoE [b0241]

182. S-methyl-L-methionine transport via diffusion (extracellular to periplasm)
   S-Methyl-L-methionine [extracellular] <-> S-Methyl-L-methionine [periplasm]
   Genes: phoE [b0241] or ompF [b0929] or ompN [b1377] or ompC [b2215]

183. mannitol transport via diffusion (extracellular to periplasm)
   D-Mannitol [extracellular] <-> D-Mannitol [periplasm]
   Genes: phoE [b0241] or ompF [b0929] or ompN [b1377] or ompC [b2215]

184. Manganese (Mn+2) transport via diffusion (extracellular to periplasm)
   Mn2+ [extracellular] <-> Mn2+ [periplasm]
   Genes: phoE [b0241] or ompF [b0929] or ompN [b1377] or ompC [b2215]

185. molybdate transport via diffusion (extracellular to periplasm)
   Molybdate [extracellular] <-> Molybdate [periplasm]
   Genes: phoE [b0241] or ompF [b0929] or ompN [b1377] or ompC [b2215]

186. methanesulfonate transport via diffusion (extracellular to periplasm)
   methanesulfonate [extracellular] <-> methanesulfonate [periplasm]
   Genes: phoE [b0241] or ompF [b0929] or ompN [b1377] or ompC [b2215]

187. nitrious oxide transport via diffusion (extracellular to periplasm)
   Nitrous oxide [extracellular] <-> Nitrous oxide [periplasm]
   Genes: phoE [b0241] or ompF [b0929] or ompN [b1377] or ompC [b2215]

188. Nicotinic acid transport via diffusion (extracellular to periplasm)
   Nicotinate [extracellular] <-> Nicotinate [periplasm]
   Genes: phoE [b0241] or ompF [b0929] or ompN [b1377] or ompC [b2215]

189. sodium transport via diffusion (extracellular to periplasm)
   Sodium [extracellular] <-> Sodium [periplasm]
   Genes: phoE [b0241] or ompF [b0929] or ompN [b1377] or ompC [b2215]

190. ammonia transport via diffusion (extracellular to periplasm)
   Ammonium [extracellular] <-> Ammonium [periplasm]
   Genes: phoE [b0241] or ompF [b0929] or ompN [b1377] or ompC [b2215]

191. nickel transport via diffusion (extracellular to periplasm)
   nickel [extracellular] <-> nickel [periplasm]
   Genes: phoE [b0241] or ompF [b0929] or ompN [b1377] or ompC [b2215]

192. NMN transport via diffusion (extracellular to periplasm)
   NMN [extracellular] <-> NMN [periplasm]
   Genes: phoE [b0241] or ompF [b0929] or ompN [b1377] or ompC [b2215]

193. nitrite transport via diffusion (extracellular to periplasm)
   Nitrite [extracellular] <-> Nitrite [periplasm]
   Genes: phoE [b0241] or ompF [b0929] or ompN [b1377] or ompC [b2215]

194. nitrate transport via diffusion (extracellular to periplasm)
   Nitrate [extracellular] <-> Nitrate [periplasm]
   Genes: ompN [b1377] or phoE [b0241] or ompF [b0929] or ompC [b2215]

195. nitric oxide transport via diffusion (extracellular to periplasm)
   Nitric oxide [extracellular] <-> Nitric oxide [periplasm]
   Genes: phoE [b0241] or ompF [b0929] or ompN [b1377] or ompC [b2215]

196. superoxide anion transport via diffusion (extracellular to periplasm)
   Superoxide anion [extracellular] <-> Superoxide anion [periplasm]
   Genes: ompN [b1377] or ompC [b2215] or phoE [b0241] or ompF [b0929]

197. oxygen transport via diffusion (extracellular to periplasm)
   O2 [extracellular] <-> O2 [periplasm]
   Genes: phoE [b0241] or ompF [b0929] or ompN [b1377] or ompC [b2215]

198. Octanoate transport via diffusion (extracellular to periplasm)
   octanoate (n-C8:0) [extracellular] <-> octanoate (n-C8:0) [periplasm]
   Genes: phoE [b0241] or ompF [b0929] or ompN [b1377] or ompC [b2215]

199. ornithine transport via diffusion (extracellular to periplasm)
   Ornithine [extracellular] <-> Ornithine [periplasm]
   Genes: phoE [b0241] or ompF [b0929] or ompN [b1377] or ompC [b2215]

200. Orotate transport via diffusion (extracellular to periplasm)
   Orotate [extracellular] <-> Orotate [periplasm]
   Genes: ompC [b2215] or ompN [b1377] or ompF [b0929] or phoE [b0241]

201. phenethylacetaldehyde transport via diffusion (extracellular to periplasm)
   Phenylacetaldehyde [extracellular] <-> Phenylacetaldehyde [periplasm]
   Genes: phoE [b0241] or ompF [b0929] or ompN [b1377] or ompC [b2215]

202. phenethylamine transport via diffusion (extracellular to periplasm)
   Phenethylamine [extracellular] <-> Phenethylamine [periplasm]
   Genes: phoE [b0241] or ompF [b0929] or ompN [b1377] or ompC [b2215]

203. L-phenylalanine transport via diffusion (extracellular to periplasm)
   L-Phenylalanine [extracellular] <-> L-Phenylalanine [periplasm]
   Genes: phoE [b0241] or ompF [b0929] or ompN [b1377] or ompC [b2215]

204. phosphate transport via diffusion (extracellular to periplasm)
   Phosphate [extracellular] <-> Phosphate [periplasm]
   Genes: phoE [b0241] or ompF [b0929] or ompN [b1377] or ompC [b2215]

205. Pantothenate transport via diffusion (extracellular to periplasm)
   (R)-Pantothenate [extracellular] <-> (R)-Pantothenate [periplasm]
   Genes: phoE [b0241] or ompF [b0929] or ompN [b1377] or ompC [b2215]

206. propanal transport via diffusion (extracellular to periplasm)
   Propanal [extracellular] <-> Propanal [periplasm]
   Genes: phoE [b0241] or ompF [b0929] or ompN [b1377] or ompC [b2215]

207. propionate transport via diffusion
   Propionate (n-C3:0) [extracellular] <-> Propionate (n-C3:0) [periplasm]
   Genes: ompN [b1377] or ompF [b0929] or ompC [b2215] or phoE [b0241]

208. 3-phenylpropionate transport via diffusion (extracellular to periplasm)
   Phenylpropanoate [extracellular] <-> Phenylpropanoate [periplasm]
   Genes: phoE [b0241] or ompF [b0929] or ompN [b1377] or ompC [b2215]

209. Phosphonate transport via diffusion (extracellular to periplasm)
   Phosphonate [extracellular] <-> Phosphonate [periplasm]
   Genes: phoE [b0241] or ompF [b0929] or ompN [b1377] or ompC [b2215]

210. L-Prolinylglycine transport via diffusion (extracellular to periplasm)
   L-Prolinylglycine [extracellular] <-> L-Prolinylglycine [periplasm]
   Genes: phoE [b0241] or ompF [b0929] or ompN [b1377] or ompC [b2215]

211. L-proline transport via diffusion (extracellular to periplasm)
   L-Proline [extracellular] <-> L-Proline [periplasm]
   Genes: ompN [b1377] or ompC [b2215] or phoE [b0241] or ompF [b0929]

212. psicoselysine transporter via diffusion (extracellular)
   psicoselysine [extracellular] <-> psicoselysine [periplasm]
   Genes: ompC [b2215] or ompN [b1377] or phoE [b0241] or ompF [b0929]

213. phospho-L-serine transport via diffusion (extracellular to periplasm)
   O-Phospho-L-serine [extracellular] <-> O-Phospho-L-serine [periplasm]
   Genes: phoE [b0241] or ompF [b0929] or ompN [b1377] or ompC [b2215]

214. putrescine transport via diffusion (extracellular to periplasm)
   Putrescine [extracellular] <-> Putrescine [periplasm]
   Genes: phoE [b0241] or ompF [b0929] or ompN [b1377] or ompC [b2215]

215. pyridoxamine transport via diffusion (extracellular)
   Pyridoxamine [extracellular] <-> Pyridoxamine [periplasm]
   Genes: ompC [b2215] or ompF [b0929] or ompN [b1377] or phoE [b0241]

216. pyridoxine transport via diffusion (extracellular)
   Pyridoxine [extracellular] <-> Pyridoxine [periplasm]
   Genes: ompC [b2215] or ompF [b0929] or ompN [b1377] or phoE [b0241]

217. pyridoxal transport via diffusion (extracellular)
   Pyridoxal [extracellular] <-> Pyridoxal [periplasm]
   Genes: ompC [b2215] or ompF [b0929] or ompN [b1377] or phoE [b0241]

218. pyruvate transport via diffusion (extracellular to periplasm)
   Pyruvate [extracellular] <-> Pyruvate [periplasm]
   Genes: phoE [b0241] or ompF [b0929] or ompN [b1377] or ompC [b2215]

219. Quinate transport via diffusion (extracellular to periplasm)
   Quinate [extracellular] <-> Quinate [periplasm]
   Genes: ompC [b2215] or ompN [b1377] or phoE [b0241] or ompF [b0929]

220. Ribose 5-phosphate transport via diffusion (extracellular to periplasm)
   alpha-D-Ribose 5-phosphate [extracellular] <-> alpha-D-Ribose 5-phosphate [periplasm]
   Genes: phoE [b0241] or ompF [b0929] or ompN [b1377] or ompC [b2215]

221. ribose transport via diffusion (extracellular to periplasm)
   D-Ribose [extracellular] <-> D-Ribose [periplasm]
   Genes: phoE [b0241] or ompF [b0929] or ompN [b1377] or ompC [b2215]

222. L-rhamnose transport via diffusion (extracellular to periplasm)
   L-Rhamnose [extracellular] <-> L-Rhamnose [periplasm]
   Genes: ompC [b2215] or phoE [b0241] or ompF [b0929] or ompN [b1377]

223. D-sorbitol transport via diffusion (extracellular to periplasm)
   D-Sorbitol [extracellular] <-> D-Sorbitol [periplasm]
   Genes: phoE [b0241] or ompF [b0929] or ompN [b1377] or ompC [b2215]

224. selenate transport via diffusion (extracellular to periplasm)
   Selenate [extracellular] <-> Selenate [periplasm]
   Genes: ompN [b1377] or ompF [b0929] or ompC [b2215] or phoE [b0241]

225. L-serine transport via diffusion (extracellular to periplasm)
   L-Serine [extracellular] <-> L-Serine [periplasm]
   Genes: phoE [b0241] or ompF [b0929] or ompN [b1377] or ompC [b2215]

226. shikimate transport via diffusion (extracellular to periplasm)
   Shikimate [extracellular] <-> Shikimate [periplasm]
   Genes: phoE [b0241] or ompF [b0929] or ompN [b1377] or ompC [b2215]

227. selenite transport via diffusion (extracellular to periplasm)
   selenite [extracellular] <-> selenite [periplasm]
   Genes: ompN [b1377] or ompF [b0929] or ompC [b2215] or phoE [b0241]

228. SO2 transport via diffusion (extracellular to periplasm)
   sulfur dioxide [extracellular] <-> sulfur dioxide [periplasm]
   Genes: phoE [b0241] or ompF [b0929] or ompN [b1377] or ompC [b2215]

229. sulfite transport via diffusion (extracellular to periplasm)
   Sulfite [extracellular] <-> Sulfite [periplasm]
   Genes: phoE [b0241] or ompF [b0929] or ompN [b1377] or ompC [b2215]

230. sulfate transport via diffusion (extracellular to periplasm)
   Sulfate [extracellular] <-> Sulfate [periplasm]
   Genes: phoE [b0241] or ompF [b0929] or ompN [b1377] or ompC [b2215]

231. spermidine transport via diffusion (extracellular to periplasm)
   Spermidine [extracellular] <-> Spermidine [periplasm]
   Genes: phoE [b0241] or ompF [b0929] or ompN [b1377] or ompC [b2215]

232. succinate transport via diffusion (extracellular to periplasm)
   Succinate [extracellular] <-> Succinate [periplasm]
   Genes: phoE [b0241] or ompF [b0929] or ompN [b1377] or ompC [b2215]

233. sucrose transport transport via diffusion (extracellular to periplasm)
   Sucrose [extracellular] <-> Sucrose [periplasm]
   Genes: phoE [b0241] or ompF [b0929] or ompN [b1377] or ompC [b2215]

234. sulfoaceate transport via diffusion (extracellular to periplasm)
   sulfoacetate [extracellular] <-> sulfoacetate [periplasm]
   Genes: ompN [b1377] or ompC [b2215] or phoE [b0241] or ompF [b0929]

235. D-tartrate transport via diffusion (extracellular to periplasm)
   D-tartrate [extracellular] <-> D-tartrate [periplasm]
   Genes: ompN [b1377] or ompC [b2215] or phoE [b0241] or ompF [b0929]

236. Tartrate transport via diffusion (extracellular to periplasm)
   L-tartrate [extracellular] <-> L-tartrate [periplasm]
   Genes: phoE [b0241] or ompF [b0929] or ompN [b1377] or ompC [b2215]

237. taurine transport via diffusion (extracellular to periplasm)
   Taurine [extracellular] <-> Taurine [periplasm]
   Genes: phoE [b0241] or ompF [b0929] or ompN [b1377] or ompC [b2215]

238. Thiocyanate transport via diffusion (extracellular to periplasm)
   Thiocyanate [extracellular] <-> Thiocyanate [periplasm]
   Genes: phoE [b0241] or ompF [b0929] or ompN [b1377] or ompC [b2215]

239. thymidine transport via diffusion (extracellular to periplasm)
   Thymidine [extracellular] <-> Thymidine [periplasm]
   Genes: phoE [b0241] or ompF [b0929] or ompN [b1377] or ompC [b2215]

240. Thiamine transport via diffusion (extracellular to periplasm)
   Thiamin [extracellular] <-> Thiamin [periplasm]
   Genes: phoE [b0241] or ompF [b0929] or ompN [b1377] or ompC [b2215]

241. phospho-L-threonine transport via diffusion (extracellular to periplasm)
   L-Threonine O-3-phosphate [extracellular] <-> L-Threonine O-3-phosphate [periplasm]
   Genes: phoE [b0241] or ompF [b0929] or ompN [b1377] or ompC [b2215]

242. L-threonine transport via diffusion (extracellular to periplasm)
   L-Threonine [extracellular] <-> L-Threonine [periplasm]
   Genes: phoE [b0241] or ompF [b0929] or ompN [b1377] or ompC [b2215]

243. thymine transport via diffusion (extracellular to periplasm)
   Thymine [extracellular] <-> Thymine [periplasm]
   Genes: ompF [b0929] or ompN [b1377] or ompC [b2215] or phoE [b0241]

244. Trimethylamine N-oxide transport via diffusion (extracellular to periplasm)
   Trimethylamine N-oxide [extracellular] <-> Trimethylamine N-oxide [periplasm]
   Genes: phoE [b0241] or ompF [b0929] or ompN [b1377] or ompC [b2215]

245. Trimethylamine transport via diffusion (extracellular to periplasm)
   trimethylamine [extracellular] <-> trimethylamine [periplasm]
   Genes: phoE [b0241] or ompF [b0929] or ompN [b1377] or ompC [b2215]

246. trehalose transport via diffusion (extracellular to periplasm)
   Trehalose [extracellular] <-> Trehalose [periplasm]
   Genes: phoE [b0241] or ompF [b0929] or ompN [b1377] or ompC [b2215]

247. L-tryptophan transport via diffusion (extracellular to periplasm)
   L-Tryptophan [extracellular] <-> L-Tryptophan [periplasm]
   Genes: phoE [b0241] or ompF [b0929] or ompN [b1377] or ompC [b2215]

248. thiosulfate transport via diffusion (extracellular to periplasm)
   Thiosulfate [extracellular] <-> Thiosulfate [periplasm]
   Genes: phoE [b0241] or ompF [b0929] or ompN [b1377] or ompC [b2215]

249. Tetracycline transport via diffusion (extracellular to periplasm)
   tetracycline [extracellular] <-> tetracycline [periplasm]
   Genes: ompN [b1377] or ompC [b2215] or ompF [b0929] or phoE [b0241]

250. tungstate transport via diffusion (extracellular to periplasm)
   tungstate [extracellular] <-> tungstate [periplasm]
   Genes: ompC [b2215] or ompN [b1377] or phoE [b0241] or ompF [b0929]

251. tyramine transport via diffusion (extracellular to periplasm)
   Tyramine [extracellular] <-> Tyramine [periplasm]
   Genes: phoE [b0241] or ompF [b0929] or ompN [b1377] or ompC [b2215]

252. phopho-L-tyrosine transport via diffusion (extracellular to periplasm)
   Phosphotyrosine [extracellular] <-> Phosphotyrosine [periplasm]
   Genes: ompC [b2215] or phoE [b0241] or ompF [b0929] or ompN [b1377]

253. L-tyrosine transport via diffusion (extracellular to periplasm)
   L-Tyrosine [extracellular] <-> L-Tyrosine [periplasm]
   Genes: phoE [b0241] or ompF [b0929] or ompN [b1377] or ompC [b2215]

254. UDP-N-acetyl-D-glucosamine transport via diffusion (extracellular to periplasm)
   UDP-N-acetyl-D-glucosamine [extracellular] <-> UDP-N-acetyl-D-glucosamine [periplasm]
   Genes: phoE [b0241] or ompF [b0929] or ompN [b1377] or ompC [b2215]

255. UDP-N-acetyl-D-galactosamine transport via diffusion (extracellular to periplasm)
   UDP-N-acetyl-D-galactosamine [extracellular] <-> UDP-N-acetyl-D-galactosamine [periplasm]
   Genes: phoE [b0241] or ompF [b0929] or ompN [b1377] or ompC [b2215]

256. UDPgalactose transport via diffusion (extracellular to periplasm)
   UDPgalactose [extracellular] <-> UDPgalactose [periplasm]
   Genes: phoE [b0241] or ompF [b0929] or ompN [b1377] or ompC [b2215]

257. UDP-D-glucuronate transport via diffusion (extracellular to periplasm)
   UDP-D-glucuronate [extracellular] <-> UDP-D-glucuronate [periplasm]
   Genes: phoE [b0241] or ompF [b0929] or ompN [b1377] or ompC [b2215]

258. UDPglucose transport via diffusion (extracellular to periplasm)
   UDPglucose [extracellular] <-> UDPglucose [periplasm]
   Genes: phoE [b0241] or ompF [b0929] or ompN [b1377] or ompC [b2215]

259. UMP transport via diffusion (extracellular to periplasm)
   UMP [extracellular] <-> UMP [periplasm]
   Genes: ompF [b0929] or ompN [b1377] or ompC [b2215] or phoE [b0241]

260. uracil transport via diffusion (extracellular to periplasm)
   Uracil [extracellular] <-> Uracil [periplasm]
   Genes: phoE [b0241] or ompF [b0929] or ompN [b1377] or ompC [b2215]

261. Urea transport via diffusion (extracellular to periplasm)
   Urea [extracellular] <-> Urea [periplasm]
   Genes: phoE [b0241] or ompF [b0929] or ompN [b1377] or ompC [b2215]

262. L-valine transport via diffusion (extracellular to periplasm)
   L-Valine [extracellular] <-> L-Valine [periplasm]
   Genes: phoE [b0241] or ompF [b0929] or ompN [b1377] or ompC [b2215]

263. xanthine transport via diffusion (extracellular to periplasm)
   Xanthine [extracellular] <-> Xanthine [periplasm]
   Genes: phoE [b0241] or ompF [b0929] or ompN [b1377] or ompC [b2215]

264. XMP transport via diffusion (extracellular to periplasm)
   Xanthosine 5'-phosphate [extracellular] <-> Xanthosine 5'-phosphate [periplasm]
   Genes: phoE [b0241] or ompF [b0929] or ompN [b1377] or ompC [b2215]

265. xanthosine transport via diffusion (extracellular to periplasm)
   Xanthosine [extracellular] <-> Xanthosine [periplasm]
   Genes: phoE [b0241] or ompF [b0929] or ompN [b1377] or ompC [b2215]

266. L-xylulose transport via diffusion (extracellular to periplasm)
   L-Xylulose [extracellular] <-> L-Xylulose [periplasm]
   Genes: phoE [b0241] or ompF [b0929] or ompN [b1377] or ompC [b2215]

267. D-xylose transport via diffusion (extracellular to periplasm)
   D-Xylose [extracellular] <-> D-Xylose [periplasm]
   Genes: phoE [b0241] or ompF [b0929] or ompN [b1377] or ompC [b2215]

268. zinc (Zn+2) transport via diffusion (extracellular to periplasm)
   Zinc [extracellular] <-> Zinc [periplasm]
   Genes: phoE [b0241] or ompF [b0929] or ompN [b1377] or ompC [b2215]